One subsystem of Pseudomonas_aeruginosa_BLD16_1_SEED_model (liaochen1988/Source_code_for_Pseudomonas_Metabolomics_Paper), a genome-scale metabolic model of Pseudomonas aeruginosa: 8 reactions and 7 genes.
The model file names no subsystems; reactions are grouped by the subsystem or pathway that their identifiers have in BiGG, VMH, KEGG or MetaCyc, so a group may be only a fragment of its pathway.

- Pyruvate + L-Valine <-> L-Alanine + 3-Methyl-2-oxobutanoate in the cytosol_0. L-Valine:pyruvate aminotransferase (EC 2.6.1.66), encoded by fig|287.6642.peg.5627.
- H2O + Acetyl-CoA + 3-Methyl-2-oxobutanoate -> CoA + H+ + 2-Isopropylmalate in the cytosol_0. acetyl CoA 3 methyl 2 oxobutanoate C acetyltransferase thioester hydrolysing carboxymethyl forming (EC 2.3.3.13, 4.1.3.12), encoded by fig|287.6642.peg.1260.
- 2-Isopropylmalate <-> H2O + 2-Isopropylmaleate in the cytosol_0. 2-Isopropylmalate hydro-lyase (EC 4.2.1.33), encoded by fig|287.6642.peg.1977 or (fig|287.6642.peg.2548 or fig|287.6642.peg.1976) or (fig|287.6642.peg.1977 and (fig|287.6642.peg.2548 or fig|287.6642.peg.1976)).
- 3-Isopropylmalate <-> H2O + 2-Isopropylmaleate in the cytosol_0. 3-Isopropylmalate hydro-lyase (EC 4.2.1.33), encoded by fig|287.6642.peg.1977 or (fig|287.6642.peg.2548 or fig|287.6642.peg.1976) or ((fig|287.6642.peg.2548 or fig|287.6642.peg.1976) and fig|287.6642.peg.1977).
- NAD + 3-Isopropylmalate <-> NADH + H+ + 2-isopropyl-3-oxosuccinate in the cytosol_0. 3-Isopropylmalate:NAD+ oxidoreductase (EC 1.1.1.85), encoded by fig|287.6642.peg.1979 or fig|287.6642.peg.1979.
- H+ + 2-isopropyl-3-oxosuccinate -> CO2 + 4MOP in the cytosol_0. 2-Oxo-4-methyl-3-carboxypentanoate decarboxylation, encoded by fig|287.6642.peg.1979.
- 2,3-Dihydroxy-3-methylvalerate -> H2O + 3MOP in the cytosol_0. 2 3 Dihydroxy 3 methylpentanoate hydro lyase (EC 4.2.1.9), encoded by fig|287.6642.peg.414.
- NADH + CO2 + 2-Oxobutyrate <-> NAD + D-erythro-3-Methylmalate in the cytosol_0. 2R 3S 3 methylmalate NAD oxidoreductase (EC 1.1.1.85), encoded by fig|287.6642.peg.1979.

Subsystem: Valine, leucine and isoleucine biosynthesis